Citric Acid Cycle in Escherichia coli (genome 562.15191)
Subsystem of BiGGr 562_15191, a genome-scale metabolic model of Escherichia coli (genome 562.15191). It holds 12 reactions and 21 genes.
The model file names no subsystems; reactions are grouped by the subsystem or pathway that their identifiers have in BiGG, VMH, KEGG or MetaCyc, so a group may be only a fragment of its pathway.

1. fumarate reductase (FRD3), EC 1.3.99.1
   2-demethylmenaquinol-8 + fumarate(2-) -> 2-demethylmenaquinone-8 + succinate(2-)  (cytosol)
   Genes: GHDKKOLI_04575 and GHDKKOLI_04574 and GHDKKOLI_04576 and GHDKKOLI_04577

2. succinyl-CoA synthetase (ADP-forming) (SUCOAS), EC 6.2.1.5
   ATP(4-) + coenzyme A(4-) + succinate(2-) <-> ADP(3-) + phosphate + succinyl-CoA(5-)  (cytosol)
   Genes: GHDKKOLI_00788 and GHDKKOLI_00787
   Rhea 17661

3. fumarase (FUM), EC 4.2.1.2
   fumarate(2-) + H2O <-> (S)-malate(2-)  (cytosol)
   Genes: GHDKKOLI_01842 or GHDKKOLI_04472 or GHDKKOLI_01841
   Rhea 12460

4. Malate dehydrogenase (menaquinone 8 as acceptor) (MDH3)
   (S)-malate(2-) + menaquinone-8 -> menaquinol-8 + oxaloacetate(2-)  (cytosol)
   Genes: GHDKKOLI_02478
   Rhea 29087

5. fumarate reductase (FRD2)
   fumarate(2-) + menaquinol-8 -> menaquinone-8 + succinate(2-)  (cytosol)
   Genes: GHDKKOLI_04575 and GHDKKOLI_04574 and GHDKKOLI_04576 and GHDKKOLI_04577
   Rhea 29215

6. citrate synthase (CS), EC 2.3.3.1, 2.3.3.16, 2.3.3.3
   acetyl-CoA(4-) + H2O + oxaloacetate(2-) -> citrate(3-) + coenzyme A(4-) + hydron  (cytosol)
   Genes: GHDKKOLI_00779
   Rhea 16845

7. Citrate lyase (CITL), EC 4.1.3.6
   citrate(3-) -> acetate + oxaloacetate(2-)  (cytosol)
   Genes: GHDKKOLI_00676 and GHDKKOLI_00679 and GHDKKOLI_00678 and GHDKKOLI_00677
   Rhea 10760

8. 2-Oxogluterate dehydrogenase (AKGDH), EC 1.2.1.52, 1.2.4.2, 1.8.1.4
   2-oxoglutarate(2-) + coenzyme A(4-) + NAD(1-) -> CO2 + NADH(2-) + succinyl-CoA(5-)  (cytosol)
   Genes: GHDKKOLI_00786 and GHDKKOLI_00113 and GHDKKOLI_00785
   Rhea 27786

9. Malate dehydrogenase (ubiquinone 8 as acceptor) (MDH2)
   (S)-malate(2-) + ubiquinone-8 -> oxaloacetate(2-) + ubiquinol-8  (cytosol)
   Genes: GHDKKOLI_02478
   Rhea 29083

10. malate oxidase (MOX), EC 1.1.5.4
   (S)-malate(2-) + dioxygen -> hydrogen peroxide + oxaloacetate(2-)  (cytosol)

11. aconitase (half-reaction B, Isocitrate hydro-lyase) (ACONTb), EC 4.2.1.3
   cis-aconitate(3-) + H2O <-> isocitrate(3-)  (cytosol)
   Genes: GHDKKOLI_00115 or GHDKKOLI_01563

12. isocitrate dehydrogenase (NADP) (ICDHyr), EC 1.1.1.42
   isocitrate(3-) + NADP(3-) <-> 2-oxoglutarate(2-) + CO2 + NADPH(4-)  (cytosol)
   Genes: GHDKKOLI_01352